Cardiolipin Biosynthesis CL(16:0/18:0/18:0/16:1(9Z)) (SMP0092584, PW093605)

Organism: Rattus norvegicus
Category: Metabolic

Description:
Cardiolipin (CL) is an important component of the inner mitochondrial membrane where it constitutes about 20% of the total lipid composition. It is essential for the optimal function of numerous enzymes that are involved in mitochondrial energy metabolism (Wikipedia). Cardiolipin biosynthesis occurs mainly in the mitochondria, but there also exists an alternative synthesis route for CDP-diacylglycerol that takes place in the endoplasmic reticulum. This second route may supplement this pathway. All membrane-localized enzymes are coloured dark green in the image. First, dihydroxyacetone phosphate (or glycerone phosphate) from glycolysis is used by the cytosolic enzyme glycerol-3-phosphate dehydrogenase [NAD(+)] to synthesize sn-glycerol 3-phosphate. Second, the mitochondrial outer membrane enzyme glycerol-3-phosphate acyltransferase esterifies an acyl-group to the sn-1 position of sn-glycerol 3-phosphate to form 1-acyl-sn-glycerol 3-phosphate (lysophosphatidic acid or LPA). Third, the enzyme 1-acyl-sn-glycerol-3-phosphate acyltransferase converts LPA into phosphatidic acid (PA or 1,2-diacyl-sn-glycerol 3-phosphate) by esterifying an acyl-group to the sn-2 position of the glycerol backbone. PA is then transferred to the inner mitochondrial membrane to continue cardiolipin synthesis. Fourth, magnesium-dependent phosphatidate cytidylyltransferase catalyzes the conversion of PA into CDP-diacylglycerol. Fifth, CDP-diacylglycerol--glycerol-3-phosphate 3-phosphatidyltransferase synthesizes phosphatidylglycerophosphate (PGP). Sixth, phosphatidylglycerophosphatase and protein-tyrosine phosphatase dephosphorylates PGP to form phosphatidylglycerol (PG). Last, cardiolipin synthase catalyzes the synthesis of cardiolipin by transferring a phosphatidyl group from a second CDP-diacylglycerol to PG. It requires a divalent metal cation cofactor.

Proteins:
Phosphatidate cytidylyltransferase (Cds2, G3V8W2); Phosphatidylglycerophosphatase and protein-tyrosine phosphatase 1 (Ptpmt1, G3V7B6); CDP-diacylglycerol--glycerol-3-phosphate 3-phosphatidyltransferase (Pgs1, D4A5W8); Cardiolipin synthase (CMP-forming) (Crls1, Q5U2V5); Glycerol-3-phosphate dehydrogenase [NAD(+)] (Gpd1l, D3ZAP9); Glycerol-3-phosphate acyltransferase 2, mitochondrial (Gpat2, D3ZI76); 1-acylglycerol-3-phosphate O-acyltransferase 1

Metabolites:
CDP-DG(16:0/18:0); CDP-DG(18:0/16:1(9Z)); CL(16:0/18:0/18:0/16:1(9Z)); Coenzyme A; Cytidine monophosphate; Cytidine triphosphate; Dihydroxyacetone phosphate; Glycerol 3-phosphate; Hydrogen Ion; LPA(16:0/0:0); NAD; NADH; PA(16:0/18:0); PG(16:0/18:0); PGP(16:0/18:0); Palmityl-CoA; Phosphate; Pyrophosphate; Stearoyl-CoA; Water

Steps:
1. NADH + Dihydroxyacetone phosphate + Hydrogen Ion => NAD + Glycerol 3-phosphate; catalysed by Glycerol-3-phosphate dehydrogenase [NAD(+)], cytoplasmic (Gpd1l)
2. Palmityl-CoA + Glycerol 3-phosphate => Coenzyme A + LPA(16:0/0:0); catalysed by Glycerol-3-phosphate acyltransferase 2, mitochondrial (Gpat2)
3. Stearoyl-CoA + LPA(16:0/0:0) => Coenzyme A + PA(16:0/18:0); catalysed by 1-acylglycerol-3-phosphate O-acyltransferase 1
4. Transport: PA(16:0/18:0) [Mitochondrial Outer Membrane] => PA(16:0/18:0) [Mitochondrial Inner Membrane]
5. Cytidine triphosphate + PA(16:0/18:0) => CDP-DG(16:0/18:0) + Pyrophosphate; catalysed by Phosphatidate cytidylyltransferase (Cds2); EC 2.7.7.41
6. CDP-DG(16:0/18:0) + Glycerol 3-phosphate => Cytidine monophosphate + PGP(16:0/18:0); catalysed by CDP-diacylglycerol--glycerol-3-phosphate 3-phosphatidyltransferase (Pgs1); EC 2.7.8.5
7. Water + PGP(16:0/18:0) => PG(16:0/18:0) + Phosphate; catalysed by Phosphatidylglycerophosphatase and protein-tyrosine phosphatase 1 (Ptpmt1)
8. PG(16:0/18:0) + CDP-DG(18:0/16:1(9Z)) => Cytidine monophosphate + CL(16:0/18:0/18:0/16:1(9Z)); catalysed by Cardiolipin synthase (CMP-forming) (Crls1)

Linked pathways:
Glycolysis via Dihydroxyacetone phosphate